A KEGG organism pathway
Organism: Atlantibacter subterraneus (Prokaryotes > Bacteria > Enterobacteria > Atlantibacter) (part 8 of 9)
Projected from a reference pathway through KEGG orthologs, so not all of it need apply to this organism.

[Further reactions]
  NAD+ <=> Nicotinamide. NAD+ + Histone N6-acetyl-L-lysine + H2O <=> Nicotinamide + Histone-L-lysine + O-Acetyl-ADP-ribose + H+ (R10633, EC 2.3.1.286). Catalysed by NAD-dependent protein deacetylase/lipoamidase: cobB (NLZ15_12535).
  NAD+ <=> Nicotinamide. NAD+ + Protein N6-acetyl-L-lysine + H2O <=> Nicotinamide + Protein lysine + O-Acetyl-ADP-ribose + H+ (R10634, EC 2.3.1.286). Catalysed by NAD-dependent protein deacetylase/lipoamidase: cobB.
  NAD+ <=> NADP+. NADPH + NAD+ + H+ <=> NADP+ + NADH + H+ (R13176, EC 7.1.1.1). Catalysed by proton-translocating NAD(P)+ transhydrogenase subunit alpha: pntA (NLZ15_11630); proton-translocating NAD(P)+ transhydrogenase subunit beta: pntB (NLZ15_11625).
  dGDP <=> dGTP. dGTP + Pyruvate <=> dGDP + Phosphoenolpyruvate (R01858, EC 2.7.1.40). Catalysed by pyruvate kinase: pykF, pyk.
  dGDP <=> dGMP. ATP + dGMP <=> ADP + dGDP (R02090, EC 2.7.4.8). Catalysed by guanylate kinase: gmk.
  dCDP <=> dCMP. ATP + dCMP <=> ADP + dCDP (R01665, EC 2.7.4.25). Catalysed by CMP/dCMP kinase: cmk.
  2-(alpha-D-Mannosyl)-3-phosphoglycerate <=> 2-O-(alpha-D-Mannosyl)-D-glycerate. 2-(alpha-D-Mannosyl)-3-phosphoglycerate + H2O <=> 2-O-(alpha-D-Mannosyl)-D-glycerate + Orthophosphate (R05790, EC 3.1.3.70). Catalysed by mannosyl-3-phosphoglycerate phosphatase: NLZ15_08240.
  L-Alanine <=> D-Alanine (R00401, EC 5.1.1.1). Catalysed by alanine racemase: dadX (NLZ15_09015), alr (NLZ15_20585).
  Formate <=> CO2. Formate + NAD+ <=> H+ + CO2 + NADH (R00519, EC 1.17.1.9). Catalysed by formate dehydrogenase major subunit: fdnG (NLZ15_00290); formate dehydrogenase iron-sulfur subunit: fdxH (NLZ15_00285); formate dehydrogenase subunit gamma: fdoI (NLZ15_00280).
  Formyl-CoA <=> Oxalyl-CoA. Oxalyl-CoA <=> Formyl-CoA + CO2 (R01908, EC 4.1.1.8). Catalysed by oxalyl-CoA decarboxylase: oxc (NLZ15_15935).
  Formyl-CoA + Oxalate <=> Oxalyl-CoA + Formate. Formyl-CoA + Oxalate <=> Formate + Oxalyl-CoA (R07290, EC 2.8.3.16). Catalysed by formyl-CoA transferase: frc (NLZ15_15940), frc (NLZ15_15950).
  4-Guanidinobutanamide <=> 4-Guanidinobutanoate. 4-Guanidinobutanamide + H2O <=> 4-Guanidinobutanoate + Ammonia (R03180, EC 3.5.1.4). Catalysed by amidase: NLZ15_04740.
  L-Arginine <=> D-Arginine (R00567, EC 5.1.1.10). Catalysed by amino-acid racemase: NLZ15_03965.
  Indole <=> L-Tryptophan. L-Tryptophan + H2O <=> Indole + Pyruvate + Ammonia (R00673, EC 4.1.99.1). Catalysed by tryptophanase: tnaA (NLZ15_22310).
  Indole <=> L-Tryptophan. L-Serine + Indole <=> L-Tryptophan + H2O (R00674, EC 4.2.1.20). Catalysed by tryptophan synthase alpha chain: trpA; tryptophan synthase beta chain: trpB.
  Pyridoxal phosphate <=> Pyridoxamine phosphate. Pyridoxamine phosphate + H2O + Oxygen <=> Pyridoxal phosphate + Ammonia + Hydrogen peroxide (R00277, EC 1.4.3.5). Catalysed by pyridoxamine 5'-phosphate oxidase: pdxH.
  Pyridoxamine phosphate <=> Pyridoxamine. ATP + Pyridoxamine <=> ADP + Pyridoxamine phosphate (R02493, EC 2.7.1.35). Catalysed by pyridoxine kinase: pdxY, pdxK.
  D-Glucono-1,5-lactone <=> D-Glucose. D-Glucose + Ubiquinone <=> D-Glucono-1,5-lactone + Ubiquinol (R06620, EC 1.1.5.2). Catalysed by quinoprotein glucose dehydrogenase: NLZ15_18165.
  D-Gluconic acid <=> 6-Phospho-D-gluconate. ATP + D-Gluconic acid <=> ADP + 6-Phospho-D-gluconate (R01737, EC 2.7.1.12). Catalysed by gluconokinase: gntK (NLZ15_01380).
  2-Dehydro-3-deoxy-D-gluconate <=> (4S)-4,6-Dihydroxy-2,5-dioxohexanoate. 2-Dehydro-3-deoxy-D-gluconate + NAD+ <=> (4S)-4,6-Dihydroxy-2,5-dioxohexanoate + NADH + H+ (R01542, EC 1.1.1.127). Catalysed by 2-dehydro-3-deoxy-D-gluconate 5-dehydrogenase: kduD (NLZ15_03955), kduD (NLZ15_12165).
  O-Phospho-L-serine <=> L-Cysteine. O-Phospho-L-serine + Hydrogen sulfide <=> L-Cysteine + Orthophosphate (R07274, EC 2.5.1.47). Catalysed by cysteine synthase: NLZ15_16470.
  Thiamine <=> Thiamin monophosphate. ATP + Thiamine <=> ADP + Thiamin monophosphate (R02134, EC 2.7.1.89). Catalysed by thiamine kinase: thiK (NLZ15_08980).
  Thymine <=> Thymidine. Thymidine + Orthophosphate <=> Thymine + 2-Deoxy-D-ribose 1-phosphate (R01570, EC 2.4.2.2, 2.4.2.4). Catalysed by thymidine phosphorylase: deoA (NLZ15_19080); purine/pyrimidine-nucleoside phosphorylase: ppnP.
  Thymidine <=> dTMP. ATP + Thymidine <=> ADP + dTMP (R01567, EC 2.7.1.21). Catalysed by thymidine kinase: tdk (NLZ15_09520).
  dTTP <=> dTMP. dTTP + H2O <=> dTMP + Diphosphate (R11323, EC 3.6.1.9). Catalysed by nucleoside triphosphate diphosphatase: mazG.
  dTMP <=> Thymine. dTMP + H2O <=> Thymine + 2-Deoxy-D-ribose 1-phosphate (R12956, EC 3.2.2.10). Catalysed by pyrimidine/purine-5'-nucleotide nucleosidase: ppnN.
  Thymidine <=> dTMP. dTMP + H2O <=> Thymidine + Orthophosphate (R01569, EC 3.1.3.5, 3.1.3.89, 3.1.3.-). Catalysed by 5'-nucleotidase: NLZ15_07000; 5'/3'-nucleotidase: surE; 5'-deoxynucleotidase: yfbR; pyrimidine 5'-nucleotidase: yjjG; 5'-nucleotidase / UDP-sugar diphosphatase: ushA.
  7,8-Diaminononanoate <=> 8-Amino-7-(carboxyamino)nonanoate. 7,8-Diaminononanoate + CO2 <=> 8-Amino-7-(carboxyamino)nonanoate (R12933, EC 6.3.3.3). Catalysed by dethiobiotin synthetase: bioD.
  3-Hydroxypimeloyl-CoA <=> 3-Oxopimeloyl-CoA. 3-Hydroxypimeloyl-CoA + NAD+ <=> 3-Oxopimeloyl-CoA + NADH + H+ (R05305, EC 1.1.1.35). Catalysed by 3-hydroxyacyl-CoA dehydrogenase / enoyl-CoA hydratase / 3-hydroxybutyryl-CoA epimerase: fadJ; 3-hydroxyacyl-CoA dehydrogenase / enoyl-CoA hydratase / 3-hydroxybutyryl-CoA epimerase / enoyl-CoA isomerase: fadB.
  3-Oxopimeloyl-CoA <=> Glutaryl-CoA. 3-Oxopimeloyl-CoA + CoA <=> Glutaryl-CoA + Acetyl-CoA (R05586, EC 2.3.1.16). Catalysed by acetyl-CoA acyltransferase: fadI, fadA.
  Biotin <=> Biotinyl-5'-AMP. ATP + Biotin <=> Diphosphate + Biotinyl-5'-AMP (R01074, EC 6.3.4.15). Catalysed by BirA family transcriptional regulator, biotin operon repressor / biotin---[acetyl-CoA-carboxylase] ligase: birA (NLZ15_20995).
  Biotinyl-5'-AMP <=> Holo-[carboxylase]. Biotinyl-5'-AMP + Apo-[carboxylase] <=> AMP + Holo-[carboxylase] (R05145, EC 6.3.4.15). Catalysed by BirA family transcriptional regulator, biotin operon repressor / biotin---[acetyl-CoA-carboxylase] ligase: birA.
  Urea <=> Urea-1-carboxylate. ATP + Urea + HCO3- <=> ADP + Orthophosphate + Urea-1-carboxylate (R00774, EC 6.3.4.6). Catalysed by urea/guanidine carboxylase: uca (NLZ15_00550), uca (NLZ15_11445).
  Urea-1-carboxylate <=> CO2. Urea-1-carboxylate + H2O <=> 2 CO2 + 2 Ammonia (R00005, EC 3.5.1.54). Catalysed by allophanate hydrolase: atzF (NLZ15_11450).
  HCO3- <=> CO2. HCO3- + H+ <=> CO2 + H2O (R10092, EC 4.2.1.1). Catalysed by carbonic anhydrase: can (NLZ15_18155); carbonic anhydrase: NLZ15_02140.
  (S)-Ureidoglycine <=> Glycine. (S)-Ureidoglycine + Glyoxylate <=> Glycine + Oxalureate (R10908, EC 2.6.1.112). Catalysed by (S)-ureidoglycine---glyoxylate transaminase: NLZ15_17740.
  Starch <=> Dextrin. Starch <=> Dextrin + Maltose (R02112, EC 3.2.1.1). Catalysed by alpha-amylase: NLZ15_00465, amyA (NLZ15_13445).
  Maltodextrin <=> Maltose. Maltodextrin + H2O <=> Maltose (R11262, EC 3.2.1.1). Catalysed by alpha-amylase: NLZ15_00465, amyA.
  Maltose <=> D-Glucose. Maltose + H2O <=> 2 D-Glucose (R00028, EC 3.2.1.20). Catalysed by alpha-glucosidase: NLZ15_14230, malZ.
  Maltose <=> D-Glucose. Amylose + n D-Glucose <=> n Maltose (R05196, EC 2.4.1.25). Catalysed by 4-alpha-glucanotransferase: malQ.
  Tetrahydrobiopterin <=> 7,8-Dihydrobiopterin. Tetrahydrobiopterin + NADP+ <=> 7,8-Dihydrobiopterin + NADPH + H+ (R11765, EC 1.5.1.3). Catalysed by dihydrofolate reductase: folA.
  O-Acetyl-L-serine <=> S-Sulfo-L-cysteine. O-Acetyl-L-serine + Thiosulfate <=> S-Sulfo-L-cysteine + Acetate (R03132, EC 2.5.1.144). Catalysed by S-sulfo-L-cysteine synthase (O-acetyl-L-serine-dependent): cysM (NLZ15_15900).
  Naringenin <=> Naringenin 7-O-beta-D-glucoside. Naringenin 7-O-beta-D-glucoside + H2O <=> Naringenin + beta-D-Glucose (R13081, EC 3.2.1.21). Catalysed by beta-glucosidase: bglX; beta-glucosidase: NLZ15_01170.
  N-Acetylneuraminate <=> N-Acetyl-D-mannosamine. N-Acetylneuraminate <=> N-Acetyl-D-mannosamine + Pyruvate (R01811, EC 4.1.3.3). Catalysed by N-acetylneuraminate lyase: nanA (NLZ15_17075).
  (2R)-3-Sulfolactate <=> 3-Sulfopyruvate. (2R)-3-Sulfolactate + NADP+ <=> 3-Sulfopyruvate + NADPH + H+ (R07137, EC 1.1.1.338). Catalysed by (2R)-3-sulfolactate dehydrogenase (NADP+): NLZ15_10115.
  (2R)-3-Sulfolactate <=> Pyruvate. (2R)-3-Sulfolactate <=> Pyruvate + HSO3- (R07633, EC 4.4.1.24). Catalysed by (2R)-sulfolactate sulfo-lyase subunit alpha: NLZ15_10130; (2R)-sulfolactate sulfo-lyase subunit beta: NLZ15_10125.
  (S)-4-Hydroxymandelonitrile <=> Dhurrin. Dhurrin + H2O <=> (S)-4-Hydroxymandelonitrile + beta-D-Glucose (R10035, EC 3.2.1.21). Catalysed by beta-glucosidase: bglX; beta-glucosidase: NLZ15_01170.
  Reduced FMN <=> FMN. Reduced FMN + NADP+ <=> FMN + NADPH + H+ (R05706, EC 1.5.1.38). Catalysed by FMN reductase: ssuE.
  Reduced FMN <=> Prenylated FMNH2. Dimethylallyl phosphate + Reduced FMN <=> Prenylated FMNH2 + Orthophosphate (R11225, EC 2.5.1.129). Catalysed by flavin prenyltransferase: NLZ15_04380, NLZ15_15490.
  L-Ribulose 5-phosphate <=> L-Ribulose. ATP + L-Ribulose <=> ADP + L-Ribulose 5-phosphate (R02439, EC 2.7.1.16). Catalysed by L-ribulokinase: araB.
  S-(Hydroxymethyl)glutathione <=> S-Formylglutathione. S-(Hydroxymethyl)glutathione + NAD+ <=> S-Formylglutathione + NADH + H+ (R06983, EC 1.1.1.284). Catalysed by S-(hydroxymethyl)glutathione dehydrogenase / alcohol dehydrogenase: NLZ15_10095.
  S-Formylglutathione <=> Formate. S-Formylglutathione + H2O <=> Formate + Glutathione (R00527, EC 3.1.2.12). Catalysed by S-formylglutathione hydrolase: fghA (NLZ15_14570).
  Trimethylamine <=> Trimethylamine N-oxide. Trimethylamine + 2 Ferricytochrome c + H2O <=> Trimethylamine N-oxide + 2 Ferrocytochrome c + 2 H+ (R02560, EC 1.7.2.3). Catalysed by trimethylamine-N-oxide reductase (cytochrome c): NLZ15_13280.
  Molybdoenzyme molybdenum cofactor <=> Guanylyl molybdenum cofactor. Molybdoenzyme molybdenum cofactor + GTP <=> Guanylyl molybdenum cofactor + Diphosphate (R11581, EC 2.7.7.77). Catalysed by molybdenum cofactor guanylyltransferase: mobA (NLZ15_22095).
  Molybdoenzyme molybdenum cofactor <=> Cytidylyl molybdenum cofactor. Molybdoenzyme molybdenum cofactor + CTP <=> Cytidylyl molybdenum cofactor + Diphosphate (R11582, EC 2.7.7.76). Catalysed by molybdenum cofactor cytidylyltransferase: NLZ15_03835, NLZ15_11105.
  5-Oxoproline <=> L-Glutamate. ATP + 5-Oxoproline + 2 H2O <=> ADP + Orthophosphate + L-Glutamate (R00251, EC 3.5.2.9). Catalysed by 5-oxoprolinase (ATP-hydrolysing) subunit A: pxpA (NLZ15_07150); 5-oxoprolinase (ATP-hydrolysing) subunit B: pxpB (NLZ15_07140); 5-oxoprolinase (ATP-hydrolysing) subunit C: NLZ15_07145.
  Propanoate <=> Propanoyl-CoA. ATP + Propanoate + CoA <=> AMP + Diphosphate + Propanoyl-CoA (R00925, EC 6.2.1.1). Catalysed by acetyl-CoA synthetase: acs.
  Propanoate <=> Propanoyl phosphate. ATP + Propanoate <=> ADP + Propanoyl phosphate (R01353, EC 2.7.2.1, 2.7.2.15). Catalysed by acetate kinase: ackA; propionate kinase: tdcD (NLZ15_11360), tdcD (NLZ15_18920).
  D-Tagatose 6-phosphate <=> D-Tagatose 1,6-bisphosphate. D-Tagatose 6-phosphate + ATP <=> D-Tagatose 1,6-bisphosphate + ADP (R03236, EC 2.7.1.11). Catalysed by 6-phosphofructokinase 1: pfkA; 6-phosphofructokinase 2: pfkB.
  D-Tagatose 1,6-bisphosphate <=> D-Glyceraldehyde 3-phosphate. D-Tagatose 1,6-bisphosphate <=> Glycerone phosphate + D-Glyceraldehyde 3-phosphate (R01069, EC 4.1.2.40). Catalysed by tagatose 1,6-diphosphate aldolase GatY/KbaY: gatY (NLZ15_06290); D-tagatose-1,6-bisphosphate aldolase subunit GatZ/KbaZ: gatZ (NLZ15_06280).
  D-Tagatose 6-phosphate <=> D-Tagatose 1,6-bisphosphate. CTP + D-Tagatose 6-phosphate <=> CDP + D-Tagatose 1,6-bisphosphate (R03237, EC 2.7.1.11). Catalysed by 6-phosphofructokinase 1: pfkA; 6-phosphofructokinase 2: pfkB.
  D-Tagatose 6-phosphate <=> D-Tagatose 1,6-bisphosphate. UTP + D-Tagatose 6-phosphate <=> UDP + D-Tagatose 1,6-bisphosphate (R03238, EC 2.7.1.11). Catalysed by 6-phosphofructokinase 1: pfkA; 6-phosphofructokinase 2: pfkB.
  D-Tagatose 6-phosphate <=> D-Tagatose 1,6-bisphosphate. ITP + D-Tagatose 6-phosphate <=> IDP + D-Tagatose 1,6-bisphosphate (R03239, EC 2.7.1.11). Catalysed by 6-phosphofructokinase 1: pfkA; 6-phosphofructokinase 2: pfkB.
  myo-Inositol 4-phosphate <=> myo-Inositol. myo-Inositol 4-phosphate + H2O <=> myo-Inositol + Orthophosphate (R01186, EC 3.1.3.25). Catalysed by myo-inositol-1(or 4)-monophosphatase: suhB.
  Glycerone <=> Glycerol. Glycerol + NAD+ <=> Glycerone + NADH + H+ (R01034, EC 1.1.1.6). Catalysed by glycerol dehydrogenase: NLZ15_20450.
  4-Aminobutyraldehyde <=> 4-Aminobutanoate. 4-Aminobutyraldehyde + NAD+ + H2O <=> 4-Aminobutanoate + NADH + H+ (R02549, EC 1.2.1.19). Catalysed by aminobutyraldehyde dehydrogenase: patD.
  Putrescine <=> N-Acetylputrescine. Acetyl-CoA + Putrescine <=> CoA + N-Acetylputrescine (R01154, EC 2.3.1.57). Catalysed by diamine N-acetyltransferase: speG (NLZ15_10755).
  Putrescine <=> 4-Aminobutyraldehyde. Putrescine + 2-Oxoglutarate <=> 4-Aminobutyraldehyde + L-Glutamate (R01155, EC 2.6.1.82). Catalysed by putrescine aminotransferase: ygjG.
  Spermidine <=> 1,3-Diaminopropane + 4-Aminobutyraldehyde. Spermidine + Oxygen + H2O <=> 1,3-Diaminopropane + 4-Aminobutyraldehyde + Hydrogen peroxide (R01914, EC 1.5.99.6). Catalysed by spermidine dehydrogenase: NLZ15_10725.
  Spermidine <=> 1,3-Diaminopropane + 4-Aminobutyraldehyde. Spermidine + Acceptor + H2O <=> 1,3-Diaminopropane + 4-Aminobutyraldehyde + Reduced acceptor (R01915, EC 1.5.99.6). Catalysed by spermidine dehydrogenase: NLZ15_10725.
  3,4-Dihydroxymandelaldehyde <=> 3,4-Dihydroxyphenylethyleneglycol. 3,4-Dihydroxyphenylethyleneglycol + NAD+ <=> 3,4-Dihydroxymandelaldehyde + NADH + H+ (R04880, EC 1.1.1.1). Catalysed by S-(hydroxymethyl)glutathione dehydrogenase / alcohol dehydrogenase: NLZ15_10095; acetaldehyde dehydrogenase / alcohol dehydrogenase: adhE; alcohol dehydrogenase, propanol-preferring: adhP; alcohol dehydrogenase: fucO (NLZ15_00325), yiaY (NLZ15_00445).
  Creatinine <=> Creatine. Creatinine + H2O <=> Creatine (R01884, EC 3.5.2.10). Catalysed by creatinine amidohydrolase: NLZ15_10945.
  Creatinine <=> N-Methylhydantoin. Creatinine + H2O <=> N-Methylhydantoin + Ammonia (R02922, EC 3.5.4.21). Catalysed by cytosine/creatinine deaminase: NLZ15_01685.
  L-Glutamate 5-semialdehyde <=> L-Glutamate. L-Glutamate 5-semialdehyde + NAD+ + H2O <=> L-Glutamate + NADH + H+ (R00245, EC 1.2.1.88). Catalysed by RHH-type transcriptional regulator, proline utilization regulon repressor / proline dehydrogenase / delta 1-pyrroline-5-carboxylate dehydrogenase: putA.
  3'-Phosphoadenylyl sulfate <=> Adenylyl sulfate. 3'-Phosphoadenylyl sulfate + H2O <=> Adenylyl sulfate + Orthophosphate (R00508, EC 3.1.3.7). Catalysed by 3'(2'), 5'-bisphosphate nucleotidase: cysQ (NLZ15_19865).
  Galactitol <=> Galactitol 1-phosphate. Galactitol + Protein N(pi)-phospho-L-histidine <=> Galactitol 1-phosphate + Protein histidine (R05570, EC 2.7.1.200). Catalysed by galactitol PTS system EIIA component: NLZ15_02955, gatA (NLZ15_19385); galactitol PTS system EIIB component: sgcB (NLZ15_02970), gatB (NLZ15_19390); galactitol PTS system EIIC component: sgcC (NLZ15_02965), NLZ15_19395.
  Galactitol 1-phosphate <=> D-Tagatose 6-phosphate. Galactitol 1-phosphate + NAD+ <=> D-Tagatose 6-phosphate + NADH + H+ (R05571, EC 1.1.1.251). Catalysed by galactitol-1-phosphate 5-dehydrogenase: NLZ15_06285.
  D-Galactose <=> D-Tagatose (R13545, EC 5.3.1.4). Catalysed by L-arabinose isomerase: NLZ15_00360, araA.
  Arabinan <=> L-Arabinose. Arabinan + H2O <=> Arabinan + L-Arabinose (R01762, EC 3.2.1.55). Catalysed by alpha-L-arabinofuranosidase: NLZ15_13325.
  Lactose <=> alpha-D-Glucose + D-Galactose. Lactose + H2O <=> alpha-D-Glucose + D-Galactose (R01678, EC 3.2.1.23). Catalysed by beta-galactosidase: NLZ15_06530; evolved beta-galactosidase subunit alpha: ebgA (NLZ15_06610); evolved beta-galactosidase subunit beta: NLZ15_06605.
  sn-Glycerol 3-phosphate <=> Glycerone phosphate. sn-Glycerol 3-phosphate + NAD+ <=> Glycerone phosphate + NADH + H+ (R00842, EC 1.1.1.94). Catalysed by glycerol-3-phosphate dehydrogenase (NAD(P)+): gpsA (NLZ15_21705).
  sn-Glycerol 3-phosphate <=> Glycerone phosphate. sn-Glycerol 3-phosphate + NADP+ <=> Glycerone phosphate + NADPH + H+ (R00844, EC 1.1.1.94). Catalysed by glycerol-3-phosphate dehydrogenase (NAD(P)+): gpsA.
  sn-Glycerol 3-phosphate <=> Glycerol. ATP + Glycerol <=> ADP + sn-Glycerol 3-phosphate (R00847, EC 2.7.1.30). Catalysed by glycerol kinase: NLZ15_05955, NLZ15_11495, glpK (NLZ15_21605).
  sn-Glycerol 3-phosphate <=> Glycerone phosphate. sn-Glycerol 3-phosphate + FAD <=> Glycerone phosphate + FADH2 (R00848, EC 1.1.5.3). Catalysed by glycerol-3-phosphate dehydrogenase: glpD (NLZ15_01425), NLZ15_05975, glpA (NLZ15_15200); glycerol-3-phosphate dehydrogenase subunit B: glpB (NLZ15_15205); glycerol-3-phosphate dehydrogenase subunit C: glpC (NLZ15_15210).
  sn-Glycerol 3-phosphate <=> 1-Acyl-sn-glycerol 3-phosphate. Acyl phosphate + sn-Glycerol 3-phosphate <=> 1-Acyl-sn-glycerol 3-phosphate + Orthophosphate (R12241, EC 2.3.1.275). Catalysed by acyl phosphate:glycerol-3-phosphate acyltransferase: plsY (NLZ15_18725).
  1-Organyl-2-lyso-sn-glycero-3-phosphocholine <=> 1-Radyl-2-acyl-sn-glycero-3-phosphocholine. 1-Radyl-2-acyl-sn-glycero-3-phosphocholine + H2O <=> 1-Organyl-2-lyso-sn-glycero-3-phosphocholine + Carboxylate (R07387, EC 3.1.1.4). Catalysed by phospholipase A1/A2: pldA.
  1,2-Diacyl-sn-glycerol <=> Phosphatidate. ATP + 1,2-Diacyl-sn-glycerol <=> ADP + Phosphatidate (R02240, EC 2.7.1.107). Catalysed by diacylglycerol kinase (ATP): NLZ15_20635.
  N-Acetyl-D-glucosamine 6-phosphate <=> D-Glucosamine 6-phosphate. N-Acetyl-D-glucosamine 6-phosphate + H2O <=> D-Glucosamine 6-phosphate + Acetate (R02059, EC 3.5.1.25). Catalysed by N-acetylglucosamine-6-phosphate deacetylase: nagA (NLZ15_07010), nagA (NLZ15_15755).
  N-Acetyl-D-glucosamine 6-phosphate <=> N-Acetyl-D-mannosamine 6-phosphate (R02087, EC 5.1.3.9). Catalysed by N-acylglucosamine-6-phosphate 2-epimerase: NLZ15_17050.
  N-Acetyl-D-glucosamine 6-phosphate <=> N-Acetylmuramic acid 6-phosphate. (R)-Lactate + N-Acetyl-D-glucosamine 6-phosphate <=> N-Acetylmuramic acid 6-phosphate + H2O (R08555, EC 4.2.1.126). Catalysed by N-acetylmuramic acid 6-phosphate etherase: murQ (NLZ15_10735).
  Ethylene glycol <=> Glycolaldehyde. Ethylene glycol + NAD+ <=> Glycolaldehyde + NADH + H+ (R01781, EC 1.1.1.77). Catalysed by lactaldehyde reductase: fucO (NLZ15_04830), fucO (NLZ15_06145).
  Globotriaosylceramide <=> Globoside. H2O + Globoside <=> N-Acetyl-D-galactosamine + Globotriaosylceramide (R05963, EC 3.2.1.52). Catalysed by hexosaminidase: NLZ15_09695.
  GM3 <=> GM2. GM2 + H2O <=> GM3 + N-Acetyl-D-galactosamine (R06004, EC 3.2.1.52). Catalysed by hexosaminidase: NLZ15_09695.
  5-Dehydro-4-deoxy-D-glucuronate <=> (4S)-4,6-Dihydroxy-2,5-dioxohexanoate (R04383, EC 5.3.1.17). Catalysed by 4-deoxy-L-threo-5-hexosulose-uronate ketol-isomerase: kduI (NLZ15_20265).
  4-Deoxy-L-threo-hex-4-enopyranuronate <=> 5-Dehydro-4-deoxy-D-glucuronate (R13196, EC 4.2.99.25). Catalysed by unsaturated pyranuronate lyase: NLZ15_03960.
  Ethanolamine <=> Acetaldehyde. Ethanolamine <=> Acetaldehyde + Ammonia (R00749, EC 4.3.1.7). Catalysed by ethanolamine ammonia-lyase large subunit: NLZ15_13305; ethanolamine ammonia-lyase small subunit: eutC (NLZ15_13310).
  CDP-diacylglycerol <=> Phosphatidylglycerophosphate. CDP-diacylglycerol + sn-Glycerol 3-phosphate <=> CMP + Phosphatidylglycerophosphate (R01801, EC 2.7.8.5). Catalysed by CDP-diacylglycerol---glycerol-3-phosphate 3-phosphatidyltransferase: pgsA (NLZ15_13355).
  Phosphatidylglycerophosphate <=> Phosphatidylglycerol. Phosphatidylglycerophosphate + H2O <=> Phosphatidylglycerol + Orthophosphate (R02029, EC 3.1.3.27). Catalysed by phosphatidylglycerophosphatase B: pgpB (NLZ15_09715).
  Cardiolipin <=> Phosphatidylglycerol. 2 Phosphatidylglycerol <=> Cardiolipin + Glycerol (R07390, EC 2.7.8.-). Catalysed by cardiolipin synthase A/B: clsB (NLZ15_07510), cls (NLZ15_09570).
  Cardiolipin <=> Phosphatidylglycerol. Phosphatidylglycerol + Phosphatidylethanolamine <=> Cardiolipin + Ethanolamine (R11062, EC 2.7.8.-). Catalysed by cardiolipin synthase C: NLZ15_08670, family.
  D-Glucose 6-phosphate <=> D-Glucose. ATP + D-Glucose <=> ADP + D-Glucose 6-phosphate (R00299, EC 2.7.1.2). Catalysed by glucokinase: glk.
  D-Glucose 6-phosphate <=> D-Fructose 6-phosphate (R00771, EC 5.3.1.9). Catalysed by glucose-6-phosphate isomerase: pgi; glucose-6-phosphate isomerase, archaeal: NLZ15_03040.
  Lactosylceramide <=> Glucosylceramide. Lactosylceramide + H2O <=> Glucosylceramide + D-Galactose (R03355, EC 3.2.1.23). Catalysed by beta-galactosidase: NLZ15_06530.
  Lactosylceramide sulfate <=> Gangliotriaosylceramide-II3 sulfate. Gangliotriaosylceramide-II3 sulfate + H2O <=> Lactosylceramide sulfate + N-Acetyl-D-galactosamine (R12963, EC 3.2.1.52). Catalysed by hexosaminidase: NLZ15_09695.
  Glutathione <=> Cys-Gly. Glutathione + H2O <=> Cys-Gly + L-Glutamate (R00494, EC 3.4.19.13). Catalysed by gamma-glutamyltranspeptidase / glutathione hydrolase: ggt (NLZ15_01355).
  Cys-Gly <=> Glycine + L-Cysteine. Cys-Gly + H2O <=> L-Cysteine + Glycine (R00899, EC 3.4.11.1, 3.4.11.2, 3.4.11.23, 3.4.13.-). Catalysed by leucyl aminopeptidase: pepA (NLZ15_02500); aminopeptidase N: pepN (NLZ15_13725); dipeptidase D: pepD (NLZ15_17665); PepB aminopeptidase: pepB (NLZ15_16270).
  Glutathione <=> (5-L-Glutamyl)-L-amino acid. Glutathione + L-Amino acid <=> Cys-Gly + (5-L-Glutamyl)-L-amino acid (R01262, EC 2.3.2.2). Catalysed by gamma-glutamyltranspeptidase / glutathione hydrolase: ggt.
  Glutathione <=> R-S-Glutathione. RX + Glutathione <=> Halide + R-S-Glutathione (R03522, EC 2.5.1.18). Catalysed by glutathione S-transferase: gstA (NLZ15_11770), NLZ15_14155, yfcF (NLZ15_15425), NLZ15_16970, NLZ15_20520.
  R-S-Glutathione <=> R-S-Cysteinylglycine. R-S-Glutathione + H2O <=> R-S-Cysteinylglycine + L-Glutamate (R03916, EC 2.3.2.2). Catalysed by gamma-glutamyltranspeptidase / glutathione hydrolase: ggt.
  R-S-Cysteinylglycine <=> S-Substituted L-cysteine. R-S-Cysteinylglycine + H2O <=> S-Substituted L-cysteine + Glycine (R04951, EC 3.4.11.1, 3.4.11.2, 3.4.11.23, 3.4.13.-). Catalysed by leucyl aminopeptidase: pepA; aminopeptidase N: pepN; dipeptidase D: pepD; PepB aminopeptidase: pepB.
  Glutathione disulfide <=> Glutathione. 2 Glutathione + NADP+ <=> Glutathione disulfide + NADPH + H+ (R00115, EC 1.8.1.7). Catalysed by glutathione reductase (NADPH): gorA (NLZ15_00845).
  Glutathione <=> 5-Oxoproline + Cys-Gly. Glutathione <=> Cys-Gly + 5-Oxoproline (R11861, EC 4.3.2.7). Catalysed by glutathione-specific gamma-glutamylcyclotransferase: NLZ15_09350.
  Glutathione disulfide <=> Glutathione. Hydrogen peroxide + 2 Glutathione <=> Glutathione disulfide + 2 H2O (R00274, EC 1.11.1.9). Catalysed by glutathione peroxidase: NLZ15_12085.
  Tetrathionate <=> Thiosulfate. Tetrathionate + 2 e- <=> 2 Thiosulfate (R10150). Catalysed by tetrathionate reductase subunit A: ttrA (NLZ15_11030); tetrathionate reductase subunit B: ttrB (NLZ15_11040); tetrathionate reductase subunit C: ttrC (NLZ15_11035).
  L-Fucose <=> L-Fuculose (R03163, EC 5.3.1.25, 5.3.1.3). Catalysed by L-fucose/D-arabinose isomerase: NLZ15_06175.
  L-Fuculose <=> L-Fuculose 1-phosphate. ATP + L-Fuculose <=> ADP + L-Fuculose 1-phosphate (R03241, EC 2.7.1.51). Catalysed by L-fuculokinase: fucK (NLZ15_06180).
  L-Fuculose 1-phosphate <=> Glycerone phosphate. L-Fuculose 1-phosphate <=> Glycerone phosphate + (S)-Lactaldehyde (R02262, EC 4.1.2.17). Catalysed by L-fuculose-phosphate aldolase: fucA.
  (2S)-2,3-Dihydroxypropane-1-sulfonate <=> 2-Oxo-3-hydroxypropane-1-sulfonate. (2S)-2,3-Dihydroxypropane-1-sulfonate + NADP+ <=> 2-Oxo-3-hydroxypropane-1-sulfonate + NADPH + H+ (R13574, EC 1.1.1.-). Catalysed by (S)-2,3-Dihydroxypropane-1-sulfonate 2-dehydrogenase: NLZ15_10140.
  (R)-2,3-Dihydroxypropane-1-sulfonate <=> (2R)-3-Sulfolactate. (R)-2,3-Dihydroxypropane-1-sulfonate + 2 NAD+ + H2O <=> (2R)-3-Sulfolactate + 2 NADH + 2 H+ (R09545, EC 1.1.1.308). Catalysed by sulfopropanediol 3-dehydrogenase: hisD (NLZ15_10135).
  (R)-Malate <=> Pyruvate. (R)-Malate + NAD+ <=> Pyruvate + CO2 + NADH + H+ (R00215, EC 1.1.1.83). Catalysed by tartrate dehydrogenase/decarboxylase / D-malate dehydrogenase: NLZ15_10560.
  (R,R)-Tartaric acid <=> Oxaloacetate. (R,R)-Tartaric acid <=> Oxaloacetate + H2O (R00339, EC 4.2.1.32). Catalysed by L(+)-tartrate dehydratase alpha subunit: ttdA (NLZ15_16930); L(+)-tartrate dehydratase beta subunit: ttdB (NLZ15_16925).
  4-Hydroxy-2-oxoglutarate <=> Glyoxylate. 4-Hydroxy-2-oxoglutarate <=> Pyruvate + Glyoxylate (R00470, EC 4.1.3.42). Catalysed by 2-dehydro-3-deoxyphosphogluconate aldolase / (4S)-4-hydroxy-2-oxoglutarate aldolase: NLZ15_12960, NLZ15_21950.
  L-Asparagine <=> L-Aspartate. ATP + L-Aspartate + Ammonia <=> AMP + Diphosphate + L-Asparagine (R00483, EC 6.3.1.1). Catalysed by aspartate--ammonia ligase: asnA (NLZ15_22180).
  L-Asparagine <=> L-Aspartate. L-Asparagine + H2O <=> L-Aspartate + Ammonia (R00485, EC 3.5.1.1). Catalysed by L-asparaginase: ansB (NLZ15_04570), ansA (NLZ15_12285); L-asparaginase / beta-aspartyl-peptidase: iaaA (NLZ15_14205).
  L-Asparagine <=> L-Aspartate. ATP + L-Aspartate + L-Glutamine + H2O <=> AMP + Diphosphate + L-Asparagine + L-Glutamate (R00578, EC 6.3.5.4). Catalysed by asparagine synthase (glutamine-hydrolysing): asnB (NLZ15_06995).
  ITP <=> IDP. ITP + H2O <=> IDP + Orthophosphate (R00719, EC 3.6.1.73). Catalysed by inosine/xanthosine triphosphatase: yjjX (NLZ15_02825).
  ITP <=> IMP. ITP + H2O <=> IMP + Diphosphate (R00720, EC 3.6.1.66). Catalysed by XTP/dITP diphosphohydrolase: NLZ15_03500; nucleoside triphosphate diphosphatase: mazG.
  ITP <=> IDP. ATP + IDP <=> ADP + ITP (R00722, EC 2.7.4.6). Catalysed by nucleoside-diphosphate kinase: ndk.
  Ethanol <=> Acetaldehyde. Ethanol + NADP+ <=> Acetaldehyde + NADPH + H+ (R00746, EC 1.1.1.2). Catalysed by alcohol dehydrogenase (NADP+): NLZ15_06315; alcohol dehydrogenase (NADP+): NLZ15_08960.
  Ethanol <=> Acetaldehyde. Ethanol + NAD+ <=> Acetaldehyde + NADH + H+ (R00754, EC 1.1.1.1). Catalysed by S-(hydroxymethyl)glutathione dehydrogenase / alcohol dehydrogenase: NLZ15_10095; acetaldehyde dehydrogenase / alcohol dehydrogenase: adhE; alcohol dehydrogenase, propanol-preferring: adhP; alcohol dehydrogenase: fucO, yiaY.
  Mannitol <=> D-Fructose. Mannitol + NAD+ <=> D-Fructose + NADH + H+ (R00868, EC 1.1.1.11). Catalysed by D-arabinitol 4-dehydrogenase: NLZ15_15455.
  D-Ribose <=> D-Ribose 5-phosphate. ATP + D-Ribose <=> ADP + D-Ribose 5-phosphate (R01051, EC 2.7.1.15). Catalysed by ribokinase: NLZ15_04795, NLZ15_17620, rbsK (NLZ15_22140).
  ADP-ribose <=> D-Ribose 5-phosphate. ADP-ribose + H2O <=> AMP + D-Ribose 5-phosphate (R01054, EC 3.6.1.13, 3.6.1.-). Catalysed by ADP-ribose diphosphatase: nudF (NLZ15_18650); ADP compounds hydrolase: nudE (NLZ15_01565).
  Butanal <=> Butanoyl-CoA. Butanal + CoA + NAD+ <=> Butanoyl-CoA + NADH + H+ (R01172, EC 1.2.1.10). Catalysed by acetaldehyde dehydrogenase / alcohol dehydrogenase: adhE.
  2-Oxosuccinamate <=> Oxaloacetate. 2-Oxosuccinamate + H2O <=> Oxaloacetate + Ammonia (R00348, EC 3.5.1.3). Catalysed by omega-amidase: NLZ15_17735.
  Phenyllactate <=> Phenylpyruvate. Phenyllactate + NAD+ <=> Phenylpyruvate + NADH + H+ (R01370, EC 1.1.1.237). Catalysed by hydroxycarboxylate dehydrogenase B: NLZ15_11070.
  Phenyllactate <=> Phenylpyruvate. Phenyllactate + NADP+ <=> Phenylpyruvate + NADPH + H+ (R01371, EC 1.1.1.237). Catalysed by hydroxycarboxylate dehydrogenase B: NLZ15_11070.
  Acyl-[acyl-carrier protein] <=> trans-2,3-Dehydroacyl-[acyl-carrier protein]. Acyl-[acyl-carrier protein] + NADP+ <=> trans-2,3-Dehydroacyl-[acyl-carrier protein] + NADPH + H+ (R01404, EC 1.3.1.10). Catalysed by enoyl-[acyl-carrier protein] reductase I: fabI.
  5-Methylcytosine <=> Thymine. 5-Methylcytosine + H2O <=> Thymine + Ammonia (R01411, EC 3.5.4.1). Catalysed by cytosine/creatinine deaminase: NLZ15_01685.
  2-Dehydro-3-deoxy-D-xylonate <=> Pyruvate. 2-Dehydro-3-deoxy-D-xylonate <=> Pyruvate + Glycolaldehyde (R01782, EC 4.1.2.28). Catalysed by 2-dehydro-3-deoxy-D-pentonate aldolase: NLZ15_04835, NLZ15_07990, NLZ15_20465.
  D-Xylose <=> D-Xylulose (R01432, EC 5.3.1.5). Catalysed by xylose isomerase: xylA.
  Cob(I)alamin <=> Cobamide coenzyme. ATP + Cob(I)alamin <=> Triphosphate + Cobamide coenzyme (R01492, EC 2.5.1.17). Catalysed by cob(I)alamin adenosyltransferase: cobO.
  Deoxycytidine <=> dCMP. dCMP + H2O <=> Deoxycytidine + Orthophosphate (R01664, EC 3.1.3.5, 3.1.3.89, 3.1.3.-). Catalysed by 5'-nucleotidase: NLZ15_07000; 5'/3'-nucleotidase: surE; 5'-deoxynucleotidase: yfbR; pyrimidine 5'-nucleotidase: yjjG; 5'-nucleotidase / UDP-sugar diphosphatase: ushA.
  Butanoic acid <=> Butanoyl-CoA. Butanoyl-CoA + Acetate <=> Butanoic acid + Acetyl-CoA (R01179, EC 2.8.3.8). Catalysed by acetate CoA/acetoacetate CoA-transferase alpha subunit: atoD.
  Pyridoxal <=> Pyridoxamine. Pyridoxamine + H2O + Oxygen <=> Pyridoxal + Ammonia + Hydrogen peroxide (R01710, EC 1.4.3.5). Catalysed by pyridoxamine 5'-phosphate oxidase: pdxH.
  Pyridoxal <=> Pyridoxine. Pyridoxine + Oxygen <=> Pyridoxal + Hydrogen peroxide (R01711, EC 1.4.3.5). Catalysed by pyridoxamine 5'-phosphate oxidase: pdxH.
  (R)-S-Lactoylglutathione <=> (R)-Lactate. (R)-S-Lactoylglutathione + H2O <=> Glutathione + (R)-Lactate (R01736, EC 3.1.2.6). Catalysed by hydroxyacylglutathione hydrolase: NLZ15_13750, gloB (NLZ15_17765).
  2-Keto-D-gluconic acid <=> D-Gluconic acid. D-Gluconic acid + NADP+ <=> 2-Keto-D-gluconic acid + NADPH + H+ (R01739, EC 1.1.1.215). Catalysed by glyoxylate/hydroxypyruvate/2-ketogluconate reductase: ghrB.
  O-Acetyl-L-homoserine <=> L-Homoserine. Acetyl-CoA + L-Homoserine <=> CoA + O-Acetyl-L-homoserine (R01776, EC 2.3.1.31). Catalysed by homoserine O-succinyltransferase/O-acetyltransferase: metA.

Name of this pathway: Metabolic pathways - Atlantibacter subterraneus
KEGG pathway asub01100
